Pathway: Carbon metabolism - Flavobacteriaceae bacterium UJ101
KEGG pathway fbu01200
Organism: Flavobacteriaceae bacterium UJ101 (Prokaryotes > Bacteria > Bacteroidota > unclassified Flavobacteriaceae)
The steps and any description are KEGG's general ones. This genome's genes are matched to them by orthology.
Class: Pathway map

Carbon metabolism is the most basic aspect of life. This map presents an overall view of central carbon metabolism, where the number of carbons is shown for each compound denoted by a circle, excluding a cofactor (CoA, CoM, THF, or THMPT) that is replaced by an asterisk. The map contains carbon utilization pathways of glycolysis (map00010), pentose phosphate pathway (map00030), and citrate cycle (map00020), and six known carbon fixation pathways (map00710 and map00720) as well as some pathways of methane metabolism (map00680). The six carbon fixation pathways are: (1) reductive pentose phosphate cycle (Calvin cycle) in plants and cyanobacteria that perform oxygenic photosynthesis, (2) reductive citrate cycle in photosynthetic green sulfur bacteria and some chemolithoautotrophs, (3) 3-hydroxypropionate bi-cycle in photosynthetic green nonsulfur bacteria, two variants of 4-hydroxybutyrate pathways in Crenarchaeota called (4) hydroxypropionate-hydroxybutyrate cycle and (5) dicarboxylate-hydroxybutyrate cycle, and (6) reductive acetyl-CoA pathway in methanogenic bacteria.

Citrate cycle (TCA cycle, Krebs cycle) (module M00009, complete in this genome):
1) Acetyl-CoA + Oxaloacetate <=> Citrate. Citrate + CoA <=> Acetyl-CoA + H2O + Oxaloacetate (R00351, EC 2.3.3.1, 2.3.3.5). Catalysed by citrate synthase: CS|gltA (UJ101_00039); 2-methylcitrate synthase: UJ101_00862.
2) Citrate => Isocitrate. Citrate <=> cis-Aconitate + H2O (R01325, EC 4.2.1.3). Catalysed by aconitate hydratase: ACO|acnA (UJ101_01645). Then: Isocitrate <=> cis-Aconitate + H2O (R01900, EC 4.2.1.3). Catalysed by aconitate hydratase: ACO|acnA. Alternatively: Citrate <=> Isocitrate (R01324, EC 4.2.1.3). Catalysed by aconitate hydratase: ACO|acnA.
3) Isocitrate => 2-Oxoglutarate. Isocitrate + NADP+ <=> Oxalosuccinate + NADPH + H+ (R01899, EC 1.1.1.42). Catalysed by isocitrate dehydrogenase: IDH1|IDH2|icd (UJ101_00568). Then: Oxalosuccinate <=> 2-Oxoglutarate + CO2 (R00268, EC 1.1.1.42). Catalysed by isocitrate dehydrogenase: IDH1|IDH2|icd. Alternatively: Isocitrate + NADP+ <=> 2-Oxoglutarate + CO2 + NADPH + H+ (R00267, EC 1.1.1.42). Catalysed by isocitrate dehydrogenase: IDH1|IDH2|icd.
4) 2-Oxoglutarate + Enzyme N6-(lipoyl)lysine => [Dihydrolipoyllysine-residue succinyltransferase] S-succinyldihydrolipoyllysine. 2-Oxoglutarate + Thiamin diphosphate <=> 3-Carboxy-1-hydroxypropyl-ThPP + CO2 (R00621, EC 1.2.4.2). Catalysed by 2-oxoglutarate dehydrogenase E1 component: OGDH|sucA (UJ101_00428). Then: 3-Carboxy-1-hydroxypropyl-ThPP + Enzyme N6-(lipoyl)lysine <=> [Dihydrolipoyllysine-residue succinyltransferase] S-succinyldihydrolipoyllysine + Thiamin diphosphate (R03316, EC 1.2.4.2). Catalysed by 2-oxoglutarate dehydrogenase E1 component: OGDH|sucA. Alternatively: 2-Oxoglutarate + Enzyme N6-(lipoyl)lysine <=> [Dihydrolipoyllysine-residue succinyltransferase] S-succinyldihydrolipoyllysine + CO2 (R01700, EC 1.2.4.2). Catalysed by 2-oxoglutarate dehydrogenase E1 component: OGDH|sucA.
5) [Dihydrolipoyllysine-residue succinyltransferase] S-succinyldihydrolipoyllysine => Succinyl-CoA + Enzyme N6-(dihydrolipoyl)lysine. Succinyl-CoA + Enzyme N6-(dihydrolipoyl)lysine <=> CoA + [Dihydrolipoyllysine-residue succinyltransferase] S-succinyldihydrolipoyllysine (R02570, EC 2.3.1.61). Catalysed by 2-oxoglutarate dehydrogenase E2 component (dihydrolipoamide succinyltransferase): DLST|sucB (UJ101_00427), UJ101_01869.
6) Enzyme N6-(dihydrolipoyl)lysine => Enzyme N6-(lipoyl)lysine. Enzyme N6-(dihydrolipoyl)lysine + NAD+ <=> Enzyme N6-(lipoyl)lysine + NADH + H+ (R07618, EC 1.8.1.4). Catalysed by dihydrolipoyl dehydrogenase: DLD|lpd|pdhD (UJ101_00399), UJ101_02540.
7) Succinyl-CoA <=> Succinate. ATP + Succinate + CoA <=> ADP + Orthophosphate + Succinyl-CoA (R00405, EC 6.2.1.5). Catalysed by succinyl-CoA synthetase alpha subunit: sucD (UJ101_02411); succinyl-CoA synthetase beta subunit: sucC (UJ101_01158).
8) Succinate <=> Fumarate. Quinone + Succinate <=> Hydroquinone + Fumarate (R02164, EC 1.3.5.1). Catalysed by succinate dehydrogenase flavoprotein subunit: sdhA|frdA (UJ101_01966); succinate dehydrogenase iron-sulfur subunit: sdhB|frdB (UJ101_01965); succinate dehydrogenase cytochrome b subunit: UJ101_01967.
9) Fumarate <=> (S)-Malate. (S)-Malate <=> Fumarate + H2O (R01082, EC 4.2.1.2). Catalysed by fumarate hydratase, class II: fumC (UJ101_00608).
10) (S)-Malate <=> Oxaloacetate. (S)-Malate + NAD+ <=> Oxaloacetate + NADH + H+ (R00342, EC 1.1.1.37). Catalysed by malate dehydrogenase: mdh (UJ101_00634).

Glycolysis, core module involving three-carbon compounds (module M00002, complete in this genome):
1) Glycerone phosphate <=> D-Glyceraldehyde 3-phosphate. D-Glyceraldehyde 3-phosphate <=> Glycerone phosphate (R01015, EC 5.3.1.1). Catalysed by triosephosphate isomerase (TIM): UJ101_01809.
2) D-Glyceraldehyde 3-phosphate <=> 3-Phospho-D-glyceroyl phosphate. D-Glyceraldehyde 3-phosphate + Orthophosphate + NAD+ <=> 3-Phospho-D-glyceroyl phosphate + NADH + H+ (R01061, EC 1.2.1.12). Catalysed by glyceraldehyde 3-phosphate dehydrogenase (phosphorylating): GAPDH|gapA (UJ101_00191), UJ101_00764, UJ101_02255.
3) 3-Phospho-D-glyceroyl phosphate <=> 3-Phospho-D-glycerate. ATP + 3-Phospho-D-glycerate <=> ADP + 3-Phospho-D-glyceroyl phosphate (R01512, EC 2.7.2.3). Catalysed by phosphoglycerate kinase: PGK|pgk (UJ101_01292).
4) 3-Phospho-D-glycerate <=> 2-Phospho-D-glycerate. 2-Phospho-D-glycerate <=> 3-Phospho-D-glycerate (R01518, EC 5.4.2.12). Catalysed by 2,3-bisphosphoglycerate-independent phosphoglycerate mutase: gpmI (UJ101_02371).
5) 2-Phospho-D-glycerate <=> Phosphoenolpyruvate. 2-Phospho-D-glycerate <=> Phosphoenolpyruvate + H2O (R00658, EC 4.2.1.11). Catalysed by enolase 1/2/3: ENO|eno (UJ101_01586).
6) Phosphoenolpyruvate => Pyruvate. ATP + Pyruvate <=> ADP + Phosphoenolpyruvate (R00200, EC 2.7.1.40). Catalysed by pyruvate kinase: PK|pyk (UJ101_01099).

Pentose phosphate pathway, non-oxidative phase, fructose-6P => ribose-5P (module M00007, complete in this genome):
1) D-Fructose 6-phosphate + D-Glyceraldehyde 3-phosphate <=> D-Erythrose 4-phosphate + D-Xylulose 5-phosphate (R01067, EC 2.2.1.1). Catalysed by transketolase: tktA|tktB (UJ101_02523), UJ101_02526.
2) D-Erythrose 4-phosphate + D-Fructose 6-phosphate <=> Sedoheptulose 7-phosphate + D-Glyceraldehyde 3-phosphate. Sedoheptulose 7-phosphate + D-Glyceraldehyde 3-phosphate <=> D-Erythrose 4-phosphate + D-Fructose 6-phosphate (R08575, EC 2.2.1.2). Catalysed by transaldolase: talA|talB (UJ101_02239).
3) Sedoheptulose 7-phosphate + D-Glyceraldehyde 3-phosphate <=> D-Ribose 5-phosphate + D-Xylulose 5-phosphate (R01641, EC 2.2.1.1). Catalysed by transketolase: tktA|tktB, UJ101_02526.
4) D-Xylulose 5-phosphate <=> D-Ribulose 5-phosphate. D-Ribulose 5-phosphate <=> D-Xylulose 5-phosphate (R01529, EC 5.1.3.1). Catalysed by ribulose-phosphate 3-epimerase: rpe|RPE (UJ101_00381).
5) D-Ribulose 5-phosphate <=> D-Ribose 5-phosphate. D-Ribose 5-phosphate <=> D-Ribulose 5-phosphate (R01056, EC 5.3.1.6). Catalysed by ribose 5-phosphate isomerase B: rpiB (UJ101_01293).

Methylcitrate cycle (module M00982, complete in this genome):
1) Oxaloacetate + Propanoyl-CoA <=> 2-Methylcitrate. 2-Methylcitrate + CoA <=> Propanoyl-CoA + Oxaloacetate + H2O (R00931, EC 2.3.3.5). Catalysed by 2-methylcitrate synthase: UJ101_00862.
2) 2-Methylcitrate => 2-Methyl-trans-aconitate. Reaction R11263. No gene is listed for this step.
3) 2-Methyl-trans-aconitate => (Z)-But-2-ene-1,2,3-tricarboxylate. Reaction R11264. No gene is listed for this step.
- Alternative to steps 2-3: 2-Methylcitrate => (Z)-But-2-ene-1,2,3-tricarboxylate. 2-Methylcitrate <=> (Z)-But-2-ene-1,2,3-tricarboxylate + H2O (R04424, EC 4.2.1.79). Catalysed by 2-methylcitrate dehydratase: prpD (UJ101_00860).
4) (Z)-But-2-ene-1,2,3-tricarboxylate <=> (2S,3R)-3-Hydroxybutane-1,2,3-tricarboxylate. (2S,3R)-3-Hydroxybutane-1,2,3-tricarboxylate <=> (Z)-But-2-ene-1,2,3-tricarboxylate + H2O (R04425, EC 4.2.1.99). Catalysed by aconitate hydratase A / 2-methylisocitrate dehydratase: ACO|acnA.
5) (2S,3R)-3-Hydroxybutane-1,2,3-tricarboxylate <=> Succinate. (2S,3R)-3-Hydroxybutane-1,2,3-tricarboxylate <=> Pyruvate + Succinate (R00409, EC 4.1.3.30). Catalysed by isocitrate/methylisocitrate lyase: aceA (UJ101_00208); methylisocitrate lyase: prpB (UJ101_00861).
6) Succinate <=> Fumarate. Reaction R02164 (sdhA|frdA, sdhB|frdB, UJ101_01967), as in step 8 of module M00009.
7) Fumarate <=> (S)-Malate. Reaction R01082 (fumC), as in step 9 of module M00009.
8) (S)-Malate <=> Oxaloacetate. Reaction R00342 (mdh), as in step 10 of module M00009.

Glyoxylate cycle (module M00012, complete in this genome):
1) Acetyl-CoA + Oxaloacetate <=> Citrate. Reaction R00351 (CS|gltA, UJ101_00862), as in step 1 of module M00009.
2) Citrate => cis-Aconitate. Reaction R01325 (ACO|acnA), as in step 2 of module M00009.
3) cis-Aconitate => Isocitrate. Reaction R01900 (ACO|acnA), as in step 2 of module M00009.
4) Isocitrate => Glyoxylate. Isocitrate <=> Succinate + Glyoxylate (R00479, EC 4.1.3.1). Catalysed by isocitrate/methylisocitrate lyase: aceA.
5) Acetyl-CoA + Glyoxylate <=> (S)-Malate. (S)-Malate + CoA <=> Acetyl-CoA + H2O + Glyoxylate (R00472, EC 2.3.3.9). Catalysed by malate synthase: aceB|glcB (UJ101_00207).
6) (S)-Malate <=> Oxaloacetate. Reaction R00342 (mdh), as in step 10 of module M00009.

Glycine cleavage system (module M00621, complete in this genome):
1) Glycine + Lipoylprotein <=> [Protein]-S8-aminomethyldihydrolipoyllysine + CO2 (R03425, EC 1.4.4.2). Catalysed by glycine cleavage system P protein (glycine dehydrogenase): GLDC|gcvP (UJ101_00494).
2) [Protein]-S8-aminomethyldihydrolipoyllysine + Tetrahydrofolate <=> Dihydrolipoylprotein + 5,10-Methylenetetrahydrofolate + Ammonia (R04125, EC 2.1.2.10). Catalysed by glycine cleavage system T protein (aminomethyltransferase): gcvT|AMT (UJ101_01505).
3) Dihydrolipoylprotein => Lipoylprotein. Dihydrolipoylprotein + NAD+ <=> Lipoylprotein + NADH + H+ (R03815, EC 1.8.1.4). Catalysed by dihydrolipoyl dehydrogenase: DLD|lpd|pdhD, UJ101_02540.
4) From the substrate of step 2: Glycine + Tetrahydrofolate => Ammonia + 5,10-Methylenetetrahydrofolate. Glycine + Tetrahydrofolate + NAD+ <=> 5,10-Methylenetetrahydrofolate + Ammonia + CO2 + NADH + H+ (R01221, EC 1.4.1.27). Catalysed by glycine cleavage system P protein (glycine dehydrogenase): GLDC|gcvP; dihydrolipoyl dehydrogenase: DLD|lpd|pdhD, UJ101_02540; glycine cleavage system T protein (aminomethyltransferase): gcvT|AMT; glycine cleavage system H protein: UJ101_01019.

Serine biosynthesis, glycerate-3P => serine (module M00020, complete in this genome):
1) 3-Phospho-D-glycerate => 3-Phosphonooxypyruvate. 3-Phospho-D-glycerate + NAD+ <=> 3-Phosphonooxypyruvate + NADH + H+ (R01513, EC 1.1.1.95). Catalysed by D-3-phosphoglycerate dehydrogenase / 2-oxoglutarate reductase: serA|PHGDH (UJ101_00702), UJ101_01131.
2) 3-Phosphonooxypyruvate => O-Phospho-L-serine. O-Phospho-L-serine + 2-Oxoglutarate <=> 3-Phosphonooxypyruvate + L-Glutamate (R04173, EC 2.6.1.52). Catalysed by phosphoserine aminotransferase: serC|PSAT1 (UJ101_00703).
3) O-Phospho-L-serine => L-Serine. O-Phospho-L-serine + H2O <=> L-Serine + Orthophosphate (R00582, EC 3.1.3.3). Catalysed by phosphoserine phosphatase: UJ101_01350.

Cysteine biosynthesis, serine => cysteine (module M00021, complete in this genome):
1) L-Serine => O-Acetyl-L-serine. L-Serine + Acetyl-CoA <=> O-Acetyl-L-serine + CoA (R00586, EC 2.3.1.30). Catalysed by serine O-acetyltransferase: UJ101_01799.
2) O-Acetyl-L-serine + Hydrogen sulfide => L-Cysteine. O-Acetyl-L-serine + Hydrogen sulfide <=> L-Cysteine + Acetate (R00897, EC 2.5.1.47). Catalysed by cysteine synthase: UJ101_01798.

Phosphate acetyltransferase-acetate kinase pathway, acetyl-CoA => acetate (module M00579, complete in this genome):
1) Acetyl-CoA <=> Acetyl phosphate. Acetyl-CoA + Orthophosphate <=> CoA + Acetyl phosphate (R00230, EC 2.3.1.8). Catalysed by phosphate acetyltransferase: UJ101_02085.
2) Acetyl phosphate <=> Acetate. ATP + Acetate <=> ADP + Acetyl phosphate (R00315, EC 2.7.2.1). Catalysed by acetate kinase: ackA (UJ101_02084).

Reductive pentose phosphate cycle (Calvin cycle) (module M00165, partly present):
1) CO2 + D-Ribulose 1,5-bisphosphate => 3-Phospho-D-glycerate. Reaction R00024. No gene is listed for this step.
2) 3-Phospho-D-glycerate <=> 3-Phospho-D-glyceroyl phosphate. Reaction R01512 (PGK|pgk), as in step 3 of module M00002.
3) 3-Phospho-D-glyceroyl phosphate <=> D-Glyceraldehyde 3-phosphate. Reaction R01061 (GAPDH|gapA, UJ101_00764, UJ101_02255), as in step 2 of module M00002.
4) D-Glyceraldehyde 3-phosphate <=> Glycerone phosphate. Reaction R01015 (UJ101_01809), as in step 1 of module M00002.
5) D-Glyceraldehyde 3-phosphate + Glycerone phosphate <=> D-Fructose 1,6-bisphosphate. D-Fructose 1,6-bisphosphate <=> Glycerone phosphate + D-Glyceraldehyde 3-phosphate (R01068, EC 4.1.2.13). Catalysed by fructose-bisphosphate aldolase, class II: FBA|fbaA (UJ101_00365).
6) D-Fructose 1,6-bisphosphate => D-Fructose 6-phosphate. D-Fructose 1,6-bisphosphate + H2O <=> D-Fructose 6-phosphate + Orthophosphate (R00762, EC 3.1.3.11). Catalysed by fructose-1,6-bisphosphatase I: FBP|fbp (UJ101_01676).
7) D-Fructose 6-phosphate + D-Glyceraldehyde 3-phosphate <=> D-Erythrose 4-phosphate + D-Xylulose 5-phosphate. Reaction R01067 (tktA|tktB, UJ101_02526), as in step 1 of module M00007.
8) D-Erythrose 4-phosphate + Glycerone phosphate => Sedoheptulose 1,7-bisphosphate. Sedoheptulose 1,7-bisphosphate <=> Glycerone phosphate + D-Erythrose 4-phosphate (R01829, EC 4.1.2.13). Catalysed by fructose-bisphosphate aldolase, class II: FBA|fbaA.
9) From the product of step 7: D-Erythrose 4-phosphate + D-Fructose 6-phosphate <=> Sedoheptulose 7-phosphate + D-Glyceraldehyde 3-phosphate. Reaction R08575 (talA|talB), as in step 2 of module M00007.
10) From the product of step 8: Sedoheptulose 1,7-bisphosphate => Sedoheptulose 7-phosphate. Reaction R01845. No gene is listed for this step.
11) Sedoheptulose 7-phosphate + D-Glyceraldehyde 3-phosphate <=> D-Ribose 5-phosphate + D-Xylulose 5-phosphate. Reaction R01641 (tktA|tktB, UJ101_02526), as in step 3 of module M00007.
12) D-Ribose 5-phosphate <=> D-Ribulose 5-phosphate. Reaction R01056 (rpiB), as in step 5 of module M00007.
13) From the product of step 11: D-Xylulose 5-phosphate <=> D-Ribulose 5-phosphate. Reaction R01529 (rpe|RPE), as in step 4 of module M00007.
14) D-Ribulose 5-phosphate => D-Ribulose 1,5-bisphosphate. Reaction R01523. No gene is listed for this step.

Glycolysis (Embden-Meyerhof pathway), glucose => pyruvate (module M00001, partly present):
1) alpha-D-Glucose => alpha-D-Glucose 6-phosphate. Reaction R01786 or R02189 or R09085. No gene is listed for this step.
2) alpha-D-Glucose 6-phosphate <=> D-Fructose 6-phosphate (R13199, EC 5.3.1.9). Catalysed by glucose-6-phosphate isomerase: GPI|pgi (UJ101_01036).
3) D-Fructose 6-phosphate => D-Fructose 1,6-bisphosphate. ATP + D-Fructose 6-phosphate <=> ADP + D-Fructose 1,6-bisphosphate (R00756, EC 2.7.1.11). Catalysed by 6-phosphofructokinase 1: pfkA|PFK (UJ101_02254).
4) D-Fructose 1,6-bisphosphate <=> Glycerone phosphate + D-Glyceraldehyde 3-phosphate. Reaction R01068 (FBA|fbaA), as in step 5 of module M00165.
5) Glycerone phosphate <=> D-Glyceraldehyde 3-phosphate. Reaction R01015 (UJ101_01809), as in step 1 of module M00002.
6) D-Glyceraldehyde 3-phosphate <=> 3-Phospho-D-glyceroyl phosphate. Reaction R01061 (GAPDH|gapA, UJ101_00764, UJ101_02255), as in step 2 of module M00002.
7) 3-Phospho-D-glyceroyl phosphate <=> 3-Phospho-D-glycerate. Reaction R01512 (PGK|pgk), as in step 3 of module M00002.
8) 3-Phospho-D-glycerate <=> 2-Phospho-D-glycerate. Reaction R01518 (gpmI), as in step 4 of module M00002.
9) 2-Phospho-D-glycerate <=> Phosphoenolpyruvate. Reaction R00658 (ENO|eno), as in step 5 of module M00002.
10) Phosphoenolpyruvate => Pyruvate. Reaction R00200 (PK|pyk), as in step 6 of module M00002.

C4-dicarboxylic acid cycle, phosphoenolpyruvate carboxykinase type (module M00170, partly present):
1) Phosphoenolpyruvate => Oxaloacetate. Orthophosphate + Oxaloacetate <=> H2O + Phosphoenolpyruvate + CO2 (R00345, EC 4.1.1.31). Catalysed by phosphoenolpyruvate carboxylase: ppc (UJ101_01369).
2) Oxaloacetate <=> L-Aspartate. Reaction R00355. No gene is listed for this step.
3) L-Aspartate <=> Oxaloacetate. Reaction R00355. No gene is listed for this step.
4) Oxaloacetate => Phosphoenolpyruvate. ATP + Oxaloacetate <=> ADP + Phosphoenolpyruvate + CO2 (R00341, EC 4.1.1.49). Catalysed by phosphoenolpyruvate carboxykinase (ATP): pckA (UJ101_01104).

Further reactions:
- Acetyl-CoA => Malonyl-CoA. ATP + Acetyl-CoA + HCO3- <=> ADP + Orthophosphate + Malonyl-CoA (R00742, EC 6.4.1.2). Catalysed by acetyl-CoA carboxylase, biotin carboxylase subunit: accC (UJ101_01729); acetyl-CoA carboxylase carboxyl transferase subunit alpha: accA (UJ101_00524); acetyl-CoA carboxylase carboxyl transferase subunit beta: accD (UJ101_00782); acetyl-CoA carboxylase biotin carboxyl carrier protein: oadA (UJ101_01728).
- Crotonoyl-CoA <=> (S)-3-Hydroxybutanoyl-CoA. (S)-3-Hydroxybutanoyl-CoA <=> Crotonoyl-CoA + H2O (R03026, EC 4.2.1.150). Catalysed by short-chain-enoyl-CoA hydratase: paaF|echA (UJ101_01312).
- (S)-3-Hydroxybutanoyl-CoA <=> Acetoacetyl-CoA. (S)-3-Hydroxybutanoyl-CoA + NAD+ <=> Acetoacetyl-CoA + NADH + H+ (R01975, EC 1.1.1.35). Catalysed by 3-hydroxyacyl-CoA dehydrogenase: fadN (UJ101_00203).
- Acetoacetyl-CoA <=> Acetyl-CoA. 2 Acetyl-CoA <=> CoA + Acetoacetyl-CoA (R00238, EC 2.3.1.9). Catalysed by acetyl-CoA C-acetyltransferase: atoB (UJ101_01360).
- Pyruvate => Oxaloacetate. ATP + Pyruvate + HCO3- <=> ADP + Orthophosphate + Oxaloacetate (R00344, EC 6.4.1.1). Catalysed by pyruvate carboxylase: pycA (UJ101_00183).
- Hydrogen peroxide => Oxygen. 2 Hydrogen peroxide <=> Oxygen + 2 H2O (R00009, EC 1.11.1.6). Catalysed by catalase: katE|CAT|catB|srpA (UJ101_02565), UJ101_02566.
- Glycine => L-Serine. 5,10-Methylenetetrahydrofolate + Glycine + H2O <=> Tetrahydrofolate + L-Serine (R00945, EC 2.1.2.1). Catalysed by glycine hydroxymethyltransferase: glyA|SHMT (UJ101_00397).
- Acetate => Acetyl-CoA. ATP + Acetate + CoA <=> AMP + Diphosphate + Acetyl-CoA (R00235, EC 6.2.1.1). Catalysed by acetyl-CoA synthetase: ACSS|acs (UJ101_02288).
- Formate + Tetrahydrofolate => 10-Formyltetrahydrofolate. Tetrahydrofolate + Formate + ATP <=> ADP + Orthophosphate + 10-Formyltetrahydrofolate (R00943, EC 6.3.4.3). Catalysed by formate--tetrahydrofolate ligase: fhs (UJ101_00167).
- 10-Formyltetrahydrofolate => 5,10-Methenyltetrahydrofolate. 5,10-Methenyltetrahydrofolate + H2O <=> 10-Formyltetrahydrofolate + H+ (R01655, EC 3.5.4.9). Catalysed by methylenetetrahydrofolate dehydrogenase (NADP+) / methenyltetrahydrofolate cyclohydrolase: folD (UJ101_00787).
- 5,10-Methenyltetrahydrofolate => 5,10-Methylenetetrahydrofolate. 5,10-Methylenetetrahydrofolate + NADP+ <=> 5,10-Methenyltetrahydrofolate + NADPH (R01220, EC 1.5.1.5). Catalysed by methylenetetrahydrofolate dehydrogenase (NADP+) / methenyltetrahydrofolate cyclohydrolase: folD.
- 5,10-Methylenetetrahydrofolate => 5-Methyltetrahydrofolate. 5-Methyltetrahydrofolate + NAD+ <=> 5,10-Methylenetetrahydrofolate + NADH + H+ (R07168, EC 1.5.1.54). Catalysed by methylenetetrahydrofolate reductase (NADH): metF|MTHFR (UJ101_00791).
- (S)-Malate <=> Pyruvate + CO2. (S)-Malate + NADP+ <=> Pyruvate + CO2 + NADPH + H+ (R00216, EC 1.1.1.40). Catalysed by malate dehydrogenase (oxaloacetate-decarboxylating)(NADP+): maeB (UJ101_01022).
- D-Ribose 5-phosphate <=> 5-Phospho-alpha-D-ribose 1-diphosphate. ATP + D-Ribose 5-phosphate <=> AMP + 5-Phospho-alpha-D-ribose 1-diphosphate (R01049, EC 2.7.6.1). Catalysed by ribose-phosphate pyrophosphokinase: PRPS|prsA (UJ101_01222).
- Pyruvate => Acetyl-CoA. Pyruvate + CoA + NAD+ <=> Acetyl-CoA + CO2 + NADH + H+ (R00209, EC 1.2.1.104). Catalysed by pyruvate dehydrogenase E1 component subunit alpha: PDHA|pdhA (UJ101_02170); pyruvate dehydrogenase E1 component subunit beta: PDHB|pdhB (UJ101_00517); dihydrolipoyl dehydrogenase: DLD|lpd|pdhD, UJ101_02540; pyruvate dehydrogenase E2 component (dihydrolipoyllysine-residue acetyltransferase): UJ101_02169.
- (S)-3-Hydroxybutanoyl-CoA <=> Acetoacetyl-CoA. (S)-3-Hydroxybutanoyl-CoA + NADP+ <=> Acetoacetyl-CoA + NADPH + H+ (R01976, EC 1.1.1.157). Catalysed by 3-hydroxybutyryl-CoA dehydrogenase: paaH|hbd|fadB|mmgB (UJ101_02020).
- 2-Oxoglutarate => Succinyl-CoA. 2-Oxoglutarate + CoA + NAD+ <=> Succinyl-CoA + CO2 + NADH + H+ (R08549, EC 1.2.1.105). Catalysed by 2-oxoglutarate dehydrogenase E1 component: OGDH|sucA; dihydrolipoyl dehydrogenase: DLD|lpd|pdhD, UJ101_02540; 2-oxoglutarate dehydrogenase E2 component (dihydrolipoamide succinyltransferase): DLST|sucB, UJ101_01869.
- alpha-D-Glucose 6-phosphate <=> beta-D-Fructose 6-phosphate (R02740, EC 5.3.1.9). Catalysed by glucose-6-phosphate isomerase: GPI|pgi.
- L-Serine => Ammonia + Pyruvate. L-Serine <=> Pyruvate + Ammonia (R00220, EC 4.3.1.17, 4.3.1.19). Catalysed by L-serine dehydratase: sdaA (UJ101_02500); threonine dehydratase: ilvA|tdcB (UJ101_00885).
- Formate => CO2. Formate + NAD+ <=> H+ + CO2 + NADH (R00519, EC 1.17.1.9). Catalysed by formate dehydrogenase major subunit: fdoG|fdfH (UJ101_02359).

Modules complete in this genome:
- Serine biosynthesis, glycerate-3P => serine (M00020)
- Cysteine biosynthesis, serine => cysteine (M00021)
- Citrate cycle, first carbon oxidation, oxaloacetate => 2-oxoglutarate (M00010)
- Citrate cycle, second carbon oxidation, 2-oxoglutarate => oxaloacetate (M00011)
- Glyoxylate cycle (M00012)
- Glycolysis, core module involving three-carbon compounds (M00002)
- PRPP biosynthesis, ribose-5P => PRPP (M00005)
- Pentose phosphate pathway, non-oxidative phase, fructose-6P => ribose-5P (M00007)
- Citrate cycle (TCA cycle, Krebs cycle) (M00009)
- Glycine cleavage system (M00621)
- Phosphate acetyltransferase-acetate kinase pathway, acetyl-CoA => acetate (M00579)
- CAM (Crassulacean acid metabolism), dark (M00168)
- Pyruvate oxidation, pyruvate => acetyl-CoA (M00307)
- Methylcitrate cycle (M00982)
